One subsystem of Paenibacillus_graminis_C4D1M (opencobra/cobratoolbox), a genome-scale metabolic model of Paenibacillus graminis: 28 reactions and 22 genes.

1. 4-amino-4-deoxychorismate synthase, EC 2.6.1.85
   chorismate + L-glutamine -> 4-amino-4-deoxychorismate + L-glutamate(1-)  (cytosol)
   Genes: g.1267.peg.5954 or g.1267.peg.5954 or g.1267.peg.528

2. 4-aminobenzoate synthase, EC 4.1.3.38
   4-amino-4-deoxychorismate -> 4-Aminobenzoate + H+ + pyruvate  (cytosol)
   Genes: g.1267.peg.528

3. dihydropteroate synthase
   2-Amino-4-hydroxy-6-hydroxymethyl-7,8-dihydropteridine + 4-Aminobenzoate -> Dihydropteroate + H2O  (cytosol)
   Genes: g.1267.peg.5880

4. dihydrofolate synthase, EC 6.3.2.12, 6.3.2.17
   ATP + Dihydropteroate + L-glutamate(1-) -> ADP + 7,8-Dihydrofolate + H+ + phosphate  (cytosol)
   Genes: g.1267.peg.494 and g.1267.peg.494

5. dihydrofolate reductase
   7,8-Dihydrofolate + NADP+ <-> Folate + NADPH  (cytosol)
   Genes: (g.1267.peg.5087 or g.1267.peg.5243) or (g.1267.peg.5232 or g.1267.peg.6776)

6. Dihydrofolate Reductase, EC 1.5.1.3
   7,8-Dihydrofolate + H+ + NADPH <-> NADP+ + 5,6,7,8-Tetrahydrofolate  (cytosol)
   Genes: (g.1267.peg.5087 or g.1267.peg.5243) or (g.1267.peg.5232 or g.1267.peg.6776)

7. TetrahydrofolateL-glutamate gamma-ligase (ADP-forming), EC 6.3.2.17
   ATP + L-glutamate(1-) + 5,6,7,8-Tetrahydrofolate -> ADP + H+ + phosphate + Tetrahydrofolyl-[Glu](2)  (cytosol)
   Genes: g.1267.peg.494 and g.1267.peg.494

8. Formate-Tetrahydrofolate Ligase
   ATP + Formate + 5,6,7,8-Tetrahydrofolate -> 10-Formyltetrahydrofolate + ADP + phosphate  (cytosol)

9. Folylpolyglutamate Synthetase (10Fthf)
   10-Formyltetrahydrofolate + ATP + 4 L-glutamate(1-) -> 10-formyltetrahydrofolate-[Glu](5) + ADP + 3 H2O + H+ + phosphate  (cytosol)
   Genes: g.1267.peg.494 and g.1267.peg.494

10. formyltetrahydrofolate deformylase, EC 3.5.1.10
   10-Formyltetrahydrofolate + H2O -> Formate + H+ + 5,6,7,8-Tetrahydrofolate  (cytosol)
   Genes: g.1267.peg.539 or g.1267.peg.5966

11. Glutamate formiminotransferase (EC 2.1.2.5) @ Glutamate formyltransferase
   5-Formiminotetrahydrofolate + L-glutamate(1-) <-> N-Formimidoyl-L-glutamate + H+ + 5,6,7,8-Tetrahydrofolate  (cytosol)
   Genes: g.1267.peg.3328

12. Glycine Cleavage System, EC 1.4.4.2, 1.8.1.4, 2.1.2.10
   Glycine + NAD+ + 5,6,7,8-Tetrahydrofolate -> CO2 + 5,10-Methylenetetrahydrofolate + NADH + Ammonium  (cytosol)
   Genes: g.1267.peg.2115

13. methylenetetrahydrofolate reductase NADPH2
   5-Methyltetrahydrofolate + NADP+ <-> 2 H+ + 5,10-Methylenetetrahydrofolate + NADPH  (cytosol)
   Genes: g.1267.peg.5622

14. Methylenetetrahydrofolate Dehydrogenase (NADP), EC 1.5.1.5
   5,10-Methylenetetrahydrofolate + NADP+ <-> 5,10-Methenyltetrahydrofolate + NADPH  (cytosol)
   Genes: g.1267.peg.4227 and g.1267.peg.4227

15. aminomethyltransferase
   5-formyltetrahydrofolate(2-) + H+ <-> H2O + 5,10-Methenyltetrahydrofolate  (cytosol)
   Genes: g.1267.peg.2115

16. Methenyltetrahydrofolate Cyclohydrolase, EC 1.5.1.15, 3.5.4.9
   H2O + 5,10-Methenyltetrahydrofolate <-> 10-Formyltetrahydrofolate + H+  (cytosol)
   Genes: g.1267.peg.4227 and g.1267.peg.4227

17. Methylenetetrahydrofolate Dehydrogenase (NAD), EC 1.5.1.15
   5,10-Methylenetetrahydrofolate + NAD+ <-> 5,10-Methenyltetrahydrofolate + NADH  (cytosol)

18. 5-Methyltetrahydrofolate:NAD+ Oxidoreductase / Ec:1.5.1.20
   5-Methyltetrahydrofolate + NAD+ <-> 2 H+ + 5,10-Methylenetetrahydrofolate + NADH  (cytosol)
   Genes: g.1267.peg.5622

19. dihydropteroate synthase, EC 2.5.1.15
   2-Amino-4-hydroxy-6-hydroxymethyl-7,8-dihydropteridine diphosphate + 4-Aminobenzoate -> Dihydropteroate + Diphosphate  (cytosol)
   Genes: g.1267.peg.5880

20. alkaline phosphatase (Dihydroneopterin), EC 3.1.3.1
   7,8-dihydroneopterin 3-triphosphate(4-) + 3 H2O -> Dihydroneopterin + 2 H+ + 3 phosphate  (cytosol)
   Genes: g.1267.peg.2144

21. dihydroneopterin aldolase
   Dihydroneopterin -> 2-Amino-4-hydroxy-6-hydroxymethyl-7,8-dihydropteridine + glycolaldehyde  (cytosol)
   Genes: g.1267.peg.5762 or g.1267.peg.5969

22. 2-amino-4-hydroxy-6-hydroxymethyldihydropteridine diphosphokinase
   2-Amino-4-hydroxy-6-hydroxymethyl-7,8-dihydropteridine + ATP -> 2-Amino-4-hydroxy-6-hydroxymethyl-7,8-dihydropteridine diphosphate + AMP + H+  (cytosol)
   Genes: g.1267.peg.770

23. Dihydroneopterin triphosphate pyrophosphatase, EC 3.6.1.67
   7,8-dihydroneopterin 3-triphosphate(4-) + H2O -> Dihydroneopterin monophosphate + H+ + Diphosphate  (cytosol)
   Genes: g.1267.peg.328

24. 5-Formethyltetrahydrofolate Cyclo-Ligase, EC 6.3.3.2
   5-formyltetrahydrofolate(2-) + ATP -> ADP + 5,10-Methenyltetrahydrofolate + phosphate  (cytosol)
   Genes: g.1267.peg.5711

25. GTP 7, 8-8, 9-Dihydrolase, EC 3.5.4.16
   GTP + H2O -> Formamidopyrimidine nucleoside triphosphate  (cytosol)
   Genes: g.1267.peg.2174 or g.1267.peg.771

26. Formamidopyrimidine Nucleoside Triphosphate 7, 8-8, 9-Dihydrolase, EC 3.5.4.16
   Formamidopyrimidine nucleoside triphosphate + H2O -> 2,5-Diaminopyrimidine nucleoside triphosphate + Formate + H+  (cytosol)
   Genes: g.1267.peg.2174 or g.1267.peg.771

27. GTP 7, 8-8, 9-Dihydrolase, EC 3.5.4.16
   2,5-Diaminopyrimidine nucleoside triphosphate -> 2,5-Diamino-6-(5-triphosphoryl-3,4-trihydroxy-2-oxopentyl)- amino-4-oxopyrimidine  (cytosol)
   Genes: g.1267.peg.2174 or g.1267.peg.771

28. 2-Amino-4-Hydroxy-6- (Erythro-1, 2, 3-Trihydroxypropyl) Dihydropteridine Triphosphate 7, 8-8, 9-Dihydrolase, EC 3.5.4.16
   7,8-dihydroneopterin 3-triphosphate(4-) + H2O -> 2,5-Diamino-6-(5-triphosphoryl-3,4-trihydroxy-2-oxopentyl)- amino-4-oxopyrimidine  (cytosol)
   Genes: g.1267.peg.2174 or g.1267.peg.771

Subsystem: Folate metabolism